pputida_growth_product_cost (HamedRst/GEM-engine): Aromatic Compounds Degradation, Toluene Pathway
Organism: Pseudomonas putida KT2440
9 reactions and 8 genes.
The model file names no subsystems; reactions are grouped by the subsystem or pathway that their identifiers have in BiGG, VMH, KEGG or MetaCyc, so a group may be only a fragment of its pathway.

1. Benzyl alcohol dehydrogenase (3MBZALDH), EC 1.1.1.90
   3-methylbenzyl alcohol + NAD(1-) → m-tolualdehyde + hydron + NADH(2-)  (cytosol)
   Genes: pWW0_128

2. Benzaldehyde dehydrogenase (3MBZDH), EC 1.2.1.7
   m-tolualdehyde + water + NAD(1-) → 2 hydron + m-toluate + NADH(2-)  (cytosol)
   Genes: pWW0_131

3. toluene monooxygenase pWW0 (MXMO), EC 1.14.13.-, 1.14.13.
   hydron + m-xylene + NADH(2-) + dioxygen → 3-methylbenzyl alcohol + water + NAD(1-)  (cytosol)
   Genes: pWW0_129 and pWW0_130

4. Benzyl alcohol dehydrogenase (4MBZALDH), EC 1.1.1.90
   4-methylbenzyl alcohol + NAD(1-) → p-tolualdehyde + hydron + NADH(2-)  (cytosol)
   Genes: pWW0_128

5. Benzaldehyde dehydrogenase (4MBZDH), EC 1.2.1.7
   p-tolualdehyde + water + NAD(1-) → 2 hydron + NADH(2-) + p-toluate  (cytosol)
   Genes: pWW0_131

6. benzoate 1 2 dioxygenase (PTOLDOX), EC 1.14.12.10
   hydron + NADH(2-) + dioxygen + p-toluate → (1R,6S)-1,6-dihydroxy-4-methylcyclohexa-2,4-diene-1-carboxylate + NAD(1-)  (cytosol)
   Genes: pWW0_102 and pWW0_101 and pWW0_100

7. 1 2 dihydrodihydroxybenzoate dehydrogenase (DH4MCHCDH), EC 1.3.1.67
   (1R,6S)-1,6-dihydroxy-4-methylcyclohexa-2,4-diene-1-carboxylate + NAD(1-) → 4-methylcatechol + carbon dioxide + NADH(2-)  (cytosol)
   Genes: pWW0_099

8. toluene monooxygenase pWW0 (PXMO), EC 1.14.13.-, 1.14.13.
   hydron + NADH(2-) + dioxygen + p-xylene → 4-methylbenzyl alcohol + water + NAD(1-)  (cytosol)
   Genes: pWW0_129 and pWW0_130

9. toluene monooxygenase pWW0 (XMO), EC 1.14.13, 1.14.13.
   hydron + NADH(2-) + dioxygen + toluene → benzyl alcohol + water + NAD(1-)  (cytosol)
   Genes: pWW0_129 and pWW0_130

Genes: pWW0_128, pWW0_131, pWW0_099, pWW0_129, pWW0_130, pWW0_102, pWW0_101, pWW0_100